KBase model GCF_000017105.1: Pantothenate and CoA biosynthesis
Organism: Coxiella burnetii Dugway 5J108-111
9 reactions and 5 genes.
The model file names no subsystems; reactions are grouped by the subsystem or pathway that their identifiers have in BiGG, VMH, KEGG or MetaCyc, so a group may be only a fragment of its pathway.

1. ATP:pantothenate 4'-phosphotransferase (rxn12510_c0), EC 2.7.1.33
   ATP + PAN ⇌ ADP + H+ + 4-phosphopantothenate  (cytosol)
   Genes: CBUD_RS09465

2. (R)-4'-Phosphopantothenate:L-cysteine ligase (rxn09177_c0), EC 6.3.2.5
   CTP + L-Cysteine + 4-phosphopantothenate → PPi + CMP + 2 H+ + (R)-4'-Phosphopantothenoyl-L-cysteine  (cytosol)
   Genes: CBUD_RS04755

3. N-[(R)-4'-Phosphopantothenoyl]-L-cysteine carboxy-lyase (rxn02341_c0), EC 4.1.1.36
   H+ + (R)-4'-Phosphopantothenoyl-L-cysteine → CO2 + Phosphopantetheine  (cytosol)
   Genes: CBUD_RS04755

4. ATP:pantetheine-4'-phosphate adenylyltransferase (rxn02175_c0), EC 2.7.7.3
   ATP + Phosphopantetheine ⇌ PPi + Dephospho-CoA  (cytosol)
   Genes: CBUD_RS08965

5. ATP:dephospho-CoA 3'-phosphotransferase (rxn00100_c0), EC 2.7.1.24
   ATP + Dephospho-CoA → ADP + CoA + H+  (cytosol)
   Genes: CBUD_RS09745

6. (R)-4'-Phosphopantothenate:L-cysteine ligase (rxn12512_c0), EC 6.3.2.5, 6.3.2.51
   ATP + L-Cysteine + 4-phosphopantothenate → PPi + AMP + 2 H+ + (R)-4'-Phosphopantothenoyl-L-cysteine  (cytosol)
   Genes: CBUD_RS04755

7. 5,10-Methylenetetrahydrofolate:3-methyl-2-oxobutanoate hydroxymethyltransferase (rxn00912_c0), EC 2.1.2.11
   H2O + 3-Methyl-2-oxobutanoate + 5-10-Methylenetetrahydrofolate ⇌ Tetrahydrofolate + 2-Dehydropantoate  (cytosol)
   Genes: CBUD_RS08270

8. (R)-Pantoate:NADP+ 2-oxidoreductase (rxn01790_c0), EC 1.1.1.169
   NADPH + H+ + 2-Dehydropantoate → NADP + Pantoate  (cytosol)

9. CoA:apo-[acyl-carrier-protein] pantetheinephosphotransferase (rxn06023_c0), EC 2.7.8.-, 2.7.8.7
   CoA + apo-ACP → Adenosine 3-5-bisphosphate + ACP  (cytosol)

Genes: CBUD_RS04755, CBUD_RS09745, CBUD_RS08965, CBUD_RS09465, CBUD_RS08270